Phenylalanine, tyrosine and tryptophan biosynthesis in an organism or community that the file does not name
Subsystem of S19_minglc_871_04-11-2021 (andreas-wagner-uzh/community-assembly-2022), a genome-scale metabolic model of an organism or community that the file does not name. It holds 3 reactions.
The model file names no subsystems; reactions are grouped by the subsystem or pathway that their identifiers have in BiGG, VMH, KEGG or MetaCyc, so a group may be only a fragment of its pathway.

reaction | equation | compartment | EC | gene rule | PMID
R02415: Shikimate:pyrroloquinoline-quinone 5-oxidoreductase | Pyrroloquinoline-quinone + skm ⇌ PQQH2 + 3dhsk | cytosol | - | - | -
R00733: L-arogenate:NAD+ oxidoreductase | NADP + Pretyrosine → NADPH + CO2 + H+ + L-Tyrosine | cytosol | - | - | -
R01730: Prephenate:NADP+ oxidoreductase(decarboxylating) | NADP + pphn ⇌ NADPH + CO2 + H+ + p-hydroxyphenylpyruvate | cytosol | - | - | -